L-Arabinose Degradation I (SMP0349421, PW355197)

Organism: Escherichia coli str. K-12 substr. DH10B
Category: Metabolite Pathway / Metabolic
Propagated by homology from SMP0002115

Summary
L-arabinose enters E. coli unphosphorylated via a low-affinity proton-driven transporter (AraE) or a high-affinity ATP-driven system (AraFGH). Following entry, it is converted to L-ribulose-5-phosphate by an isomerase and kinase. L-ribulose-5-phosphate is then converted by an epimerase to the pentose phosphate pathway intermediate, D-xylulose-5-phosphate. D-xylulose-5-phosphate then enters metabolism pathways to become precursor metabolites, reducing power and metabolic energy.

References
PMID 16756997, PMID 3549454, PMID 1630901, PMID 189315, PMID 328165, PMID 8041620, PMID 9278503, PMID 16738553, PMID 11206551, PMID 11258796